# Novobiocin biosynthesis - Ketogulonicigenium vulgare WSH-001
KEGG pathway kvl00401
Organism: Ketogulonicigenium vulgare WSH-001 (Prokaryotes > Bacteria > Alphaproteobacteria > Ketogulonicigenium)
Genes are placed on KEGG's reference pathway by orthology. The organism may not use every step.
Class: Metabolism > Biosynthesis of other secondary metabolites

## Reactions
  L-Tyrosine <=> 3-(4-Hydroxyphenyl)pyruvate. L-Tyrosine + 2-Oxoglutarate <=> 3-(4-Hydroxyphenyl)pyruvate + L-Glutamate (R00734, EC 2.6.1.1, 2.6.1.9). Catalysed by aspartate aminotransferase: aatA (KVU_0685), aatB (KVU_1349); aspartate aminotransferase: tyrB (KVU_0066); histidinol-phosphate aminotransferase: hisC (KVU_0441), KVU_1757.
  Prephenate => 3-(4-Hydroxyphenyl)pyruvate. Prephenate + NAD+ <=> 3-(4-Hydroxyphenyl)pyruvate + CO2 + NADH + H+ (R01728, EC 1.3.1.12). Catalysed by cyclohexadieny/prephenate dehydrogenase: tyrC (KVU_0442).
